Acaryochloris_sp__CCMEE_5410_SEED_model (sandialabs/RetSynth), a genome-scale metabolic model of Acaryochloris sp. CCMEE 5410: subsystems with one or two reactions
The model file names no subsystems; reactions are grouped by the subsystem or pathway that their identifiers have in BiGG, VMH, KEGG or MetaCyc, so a group may be only a fragment of its pathway.

- H+ + ATP + Acetate <=> Acetylphosphate + ADP in the cytosol_0. ATP:acetate phosphotransferase (EC 2.7.2.1), encoded by kb|g.735.peg.3555 or kb|g.735.peg.3025.
Subsystem: Taurine and hypotaurine metabolism

- H+ + ATP + Lipoate <=> Lipoyl-AMP + PPi in the cytosol_0. ATP:lipoate adenylyltransferase (EC 2.7.7.63), encoded by kb|g.735.peg.4441.
Subsystem: Lipoic acid metabolism

- NADP + D-glucose-6-phosphate <=> H+ + 6-phospho-D-glucono-1-5-lactone + NADPH in the cytosol_0. D-Glucose-6-phosphate:NADP+ 1-oxoreductase (EC 1.1.1.49), encoded by kb|g.735.peg.3795 or kb|g.735.peg.638.
Subsystem: pentose phosphate pathway (oxidative branch) I

- 2 O2- => H2O2 + O2 in the cytosol_0. Superoxide:superoxide oxidoreductase (EC 1.15.1.1), encoded by kb|g.735.peg.3886 or kb|g.735.peg.48.
Subsystem: superoxide radicals degradation

- H+ + L-Kynurenine + O2 + NADPH => NADP + H2O + 3-Hydroxy-L-kynurenine in the cytosol_0. L-Kynurenine,NADPH:oxygen oxidoreductase (3-hydroxylating) (EC 1.14.13.9), encoded by kb|g.735.peg.1474 or kb|g.735.peg.2914.
- H2O + Indole-3-acetamide => NH3 + Indoleacetate in the cytosol_0. Indole-3-acetamide amidohydrolase (EC 3.5.1.4), encoded by kb|g.735.peg.7096.
Subsystem: Tryptophan metabolism

- UDP-glucose + D-glucose-6-phosphate <=> Trehalose 6-phosphate + UDP in the cytosol_0. UDPglucose:D-glucose-6-phosphate 1-alpha-D-glucosyltransferase (EC 2.4.1.15), encoded by kb|g.735.peg.4566.
Subsystem: trehalose biosynthesis I

- 4-Nitrophenyl phosphate + H2O => PNP + H+ + Phosphate in the cytosol_0. 4-Nitrophenyl phosphate phosphohydrolase (EC 3.1.3.41), encoded by kb|g.735.peg.1434 or kb|g.735.peg.3679 or kb|g.735.peg.4625 or kb|g.735.peg.3095 or kb|g.735.peg.1094 or kb|g.735.peg.6162 or kb|g.735.peg.5742.
- H2O + Benzamide => NH3 + Benzoate in the cytosol_0. Acylamide aminohydrolase (EC 3.5.1.4), encoded by kb|g.735.peg.7096.
Subsystem: Aminobenzoate degradation

- ATP + H2O + Selenide <=> 2 H+ + AMP + Phosphate + Selenophosphate in the cytosol_0. ATP:selenide, water phosphotransferase (EC 2.7.9.3), encoded by kb|g.735.peg.3998.
Subsystem: Selenocompound metabolism

- H+ + 1-4-Dihydroxy-2-naphthoate + Farnesylfarnesylgeraniol => CO2 + PPi + 2-Demethylmenaquinol 8 in the cytosol_0. 1,4-dihydroxy-2-naphthoate octaprenyltransferase (EC 2.5.1.74), encoded by kb|g.735.peg.4054.
- H2O + GTP => H+ + 7,8-Dihydroneopterin 3'-triphosphate + Formate in the cytosol_0. GTP 7,8-8,9-dihydrolase (EC 3.5.4.16), encoded by kb|g.735.peg.2611 or kb|g.735.peg.138.
Subsystem: superpathway of chorismate metabolism

- L-Alanine <=> D-Alanine in the cytosol_0. L-Alanine racemase (EC 5.1.1.1), encoded by kb|g.735.peg.5339.
- ATP + 2 D-Alanine => H+ + Phosphate + Ala-Ala + ADP in the cytosol_0. D-AlanineD-Alanine ligase (ADP-forming) (EC 6.3.2.4), encoded by kb|g.735.peg.5147 or kb|g.735.peg.6561.
Subsystem: D-Alanine metabolism

- H2O + Inositol 4-phosphate => L-Inositol + H+ + Phosphate in the cytosol_0. myo-Inositol 4-phosphate phosphahydrolase (EC 3.1.3.25), encoded by kb|g.735.peg.2956.
- Inositol 1-phosphate + H2O => L-Inositol + H+ + Phosphate in the cytosol_0. myo-Inositol 1-phosphate phosphahydrolase (EC 3.1.3.25), encoded by kb|g.735.peg.2956.
Subsystem: Inositol phosphate metabolism

- H+ + L-Aspartate => beta-Alanine + CO2 in the cytosol_0. L-Aspartate 1-carboxy-lyase (EC 4.1.1.11), encoded by kb|g.735.peg.1318.
- beta-Alanine + ATP + Pantoate => AMP + PAN + PPi in the cytosol_0. Pantoate beta alanine ligase AMP forming (EC 6.3.2.1), encoded by kb|g.735.peg.3893.
Subsystem: beta-Alanine metabolism

- H+ + ATP + Acetoacetate + CoA => AMP + PPi + Acetoacetyl-CoA in the cytosol_0. Acetoacetate:CoA ligase (AMP-forming) (EC 6.2.1.16), encoded by (kb|g.735.peg.5093 or kb|g.735.peg.4649 or kb|g.735.peg.4083 or kb|g.735.peg.6166 or kb|g.735.peg.4783 or kb|g.735.peg.3335) and unknown gene.
Subsystem: Butanoate metabolism

- Isopentenyldiphosphate + Geranylgeranyl diphosphate => pendp + PPi in the cytosol_0. GGTT (EC 2.5.1.81), encoded by kb|g.735.peg.4972.
Subsystem: ophiobolin F biosynthesis

- Isochorismate + H2O => Pyruvate + 2,3-Dihydroxy-2,3-dihydrobenzoate in the cytosol_0. Isochorismate pyruvate-hydrolase (EC 3.3.2.1), encoded by kb|g.735.peg.1416.
Subsystem: Biosynthesis of siderophore group nonribosomal peptides

- D-Arabinose5-phosphate <=> D-Ribulose5-phosphate in the cytosol_0. D-Arabinose-5-phosphate ketol-isomerase (EC 5.3.1.13), encoded by kb|g.735.peg.1310.
Subsystem: superpathway of (Kdo)2-lipid A biosynthesis

- H+ + NADH + (2E)-Hexenoyl-CoA => NAD + Hexanoyl-CoA in the cytosol_0. acyl-CoA dehydrogenase (hexanoyl-CoA) (EC 1.3.99.3), encoded by kb|g.735.peg.5625.
Subsystem: pyruvate fermentation to hexanol (engineered)

- Glycerol-3-phosphate + strcoa => 1-octadecanoyl-sn-glycerol 3-phosphate + CoA in the cytosol_0. stearoyl-glycerol-3-phosphate O-acyltransferase (EC 2.3.1.15), encoded by kb|g.735.peg.345 and kb|g.735.peg.7023.
Subsystem: superpathway of phospholipid biosynthesis I (bacteria)

- 3-phosphoadenylylsulfate + trdrd => trdox + Adenosine 3-5-bisphosphate + Sulfite in the cytosol_0. adenosine 3',5'-bisphosphate,sulfite:oxidized-thioredoxin oxidoreductase (EC 1.8.4.8), encoded by (kb|g.735.peg.911 or kb|g.735.peg.3906 or kb|g.735.peg.6539) and kb|g.735.peg.911.
Subsystem: Sulfur metabolism

- 4 H+ [extracellular_0] + Phosphate [cytosol_0] + ADP [cytosol_0] <=> ATP [cytosol_0] + 3 H+ [cytosol_0] + H2O [cytosol_0]. ATP synthase (four protons for one ATP) (EC 3.6.3.14), encoded by (kb|g.735.peg.3078 or kb|g.735.peg.3129) and kb|g.735.peg.3036 and (kb|g.735.peg.3387 or kb|g.735.peg.3217) and (kb|g.735.peg.3950 or kb|g.735.peg.3306) and (kb|g.735.peg.5909 or kb|g.735.peg.3032) and (kb|g.735.peg.3451 or kb|g.735.peg.3406) and (kb|g.735.peg.3296 or kb|g.735.peg.3090) and (kb|g.735.peg.3681 or kb|g.735.peg.3442) and (kb|g.735.peg.3288 or kb|g.735.peg.5799).
Subsystem: ATP biosynthesis

- Sedoheptulose7-phosphate + ATP <=> ADP + Sedoheptulose 1,7-bisphosphate in the cytosol_0. ATP:Sedoheptulose 7-phosphate 1-phosphotransferase (EC 2.7.1.11), encoded by kb|g.735.peg.5529 or kb|g.735.peg.2644.
Subsystem: sedoheptulose bisphosphate bypass

- Ubiquinone-8 + D-Lactate => Ubiquinol-8 + Pyruvate in the cytosol_0. D-lactate dehydrogenase (EC 1.1.2.4), encoded by kb|g.735.peg.6468.
Subsystem: superpathway of methylglyoxal degradation

- ATP + D-Tagatose 6-phosphate <=> ADP + D-Tagatose 1,6-biphosphate in the cytosol_0. ATP:D-tagatose-6-phosphate 1-phosphotransferase (EC 2.7.1.145), encoded by kb|g.735.peg.5529 or kb|g.735.peg.2644.
- UDP-glucose <=> UDP-galactose in the cytosol_0. UDPglucose 4-epimerase (EC 5.1.3.2), encoded by kb|g.735.peg.1841 or kb|g.735.peg.1061 or kb|g.735.peg.1400 or kb|g.735.peg.2574 or kb|g.735.peg.4139 or kb|g.735.peg.3026 or kb|g.735.peg.1540.
Subsystem: Galactose metabolism

- ocdca + H+ + ATP + CoA => AMP + PPi + strcoa in the cytosol_0. fatty-acid--CoA ligase (octadecanoate) (EC 6.2.1.3), encoded by kb|g.735.peg.5093 or kb|g.735.peg.4649 or kb|g.735.peg.4083 or kb|g.735.peg.6166 or kb|g.735.peg.4783 or kb|g.735.peg.3335.
- H+ + ATP + Myristic acid + CoA => Myristoyl-CoA + AMP + PPi in the cytosol_0. fatty-acid--CoA ligase (tetradecanoate) (EC 6.2.1.3), encoded by kb|g.735.peg.5093 or kb|g.735.peg.4649 or kb|g.735.peg.4083 or kb|g.735.peg.6166 or kb|g.735.peg.4783 or kb|g.735.peg.3335.
Subsystem: long-chain fatty acid activation

- H+ + FMN + NADPH => NADP + FMNH2 in the cytosol_0. FMNH2:NADP+ oxidoreductase (EC 1.5.1.29), encoded by kb|g.735.peg.5851.
- H+ + NADH + FMN => FMNH2 + NAD in the cytosol_0. FMNH2:NAD+ oxidoreductase (EC 1.5.1.29), encoded by kb|g.735.peg.5851.
Subsystem: Butirosin and neomycin biosynthesis

- H+ + Ubiquinone-8 + NADH => Ubiquinol-8 + NAD in the cytosol_0. NADH dehydrogenase (ubiquinone-8 ) (EC 1.6.5.3), encoded by kb|g.735.peg.6062 or kb|g.735.peg.1491.
- Succinate + Ubiquinone-8 <=> Ubiquinol-8 + Fumarate in the cytosol_0. succinate dehydrogenase (irreversible) (EC 1.3.99.1), encoded by (kb|g.735.peg.746 and kb|g.735.peg.1536) or kb|g.735.peg.1536.
Subsystem: aerobic respiration I (cytochrome c)

- Glycerol-3-phosphate + Ubiquinone-8 => Ubiquinol-8 + Glycerone-phosphate in the cytosol_0. glycerol-3-phosphate dehydrogenase (ubiquinone-8) (EC 1.1.99.5), encoded by kb|g.735.peg.1268.
- Glycerol-3-phosphate + 2-Demethylmenaquinone 8 => 2-Demethylmenaquinol 8 + Glycerone-phosphate in the cytosol_0. glycerol-3-phosphate dehydrogenase (demethylmenaquinone-8) (EC 1.1.99.5), encoded by kb|g.735.peg.1268.
Subsystem: glycerol-3-phosphate to cytochrome bo oxidase electron transfer

- L-3-Cyanoalanine + L-Glutamate <=> H2O + gamma-Glutamyl-beta-cyanoalanine in the cytosol_0. (5-Glutamyl)-peptide:amino-acid 5-glutamyltransferase (EC 2.3.2.2), encoded by kb|g.735.peg.1673.
Subsystem: Cyanoamino acid metabolism

- H2O + UDP-glucose + 2 NAD <=> 3 H+ + 2 NADH + UDPglucuronate in the cytosol_0. UDPglucose:NAD+ oxidoreductase (EC 1.1.1.22), encoded by kb|g.735.peg.1674.
Subsystem: Pentose and glucuronate interconversions

- Pyruvate + H2O + Ubiquinone-8 => Ubiquinol-8 + CO2 + Acetate in the cytosol_0. pyruvate oxidase (EC 1.2.2.2), encoded by kb|g.735.peg.666.
Subsystem: pyruvate to cytochrome bo oxidase electron transfer

- ATP + GAR + Formate => H+ + Phosphate + ADP + N-Formyl-GAR in the cytosol_0. glycinamide ribonucleotide transformylase (EC 2.1.2.-), encoded by kb|g.735.peg.360.
Subsystem: superpathway of purine nucleotides de novo biosynthesis II

- L-Aspartate4-semialdehyde + Pyruvate => Dihydrodipicolinate + H+ + 2 H2O in the cytosol_0. L-Aspartate-4-semialdehyde hydro-lyase (adding pyruvate and (EC 4.2.1.52), encoded by kb|g.735.peg.3692.
Subsystem: L-lysine biosynthesis I

- Ubiquinone-8 + S-Dihydroorotate => Ubiquinol-8 + Orotate in the cytosol_0. dihydoorotic acid dehydrogenase (quinone8) (EC 1.3.3.1), encoded by kb|g.735.peg.3391.
Subsystem: superpathway of histidine, purine, and pyrimidine biosynthesis

- kdo2-lipid a + ADP-L-glycero-D-manno-heptose => heptosyl-kdo2-lipidA + ADP in the cytosol_0. heptosyltransferase I (LPS core synthesis) (EC 2.4.1.-), encoded by unknown gene.
- heptosyl-kdo2-lipidA + ADP-L-glycero-D-manno-heptose <=> ADP + heptosyl-heptosyl-kdo2-lipidA in the cytosol_0. heptosyltransferase II (LPS core synthesis) (EC 2.4.1.-), encoded by kb|g.735.peg.2748.
Subsystem: Lipid A-core biosynthesis (E. coli K-12)

- UDP-N-acetylglucosamine + Undecaprenylphosphate <=> UMP + Undecaprenyl diphospho N-acetyl-glucosamine in the cytosol_0. UDP-N-acetylglucosamine:undecaprenylphosphate N-acetylglucosamine -1-phosphate transferase (EC 2.7.8.33), encoded by kb|g.735.peg.74 or kb|g.735.peg.2006.
Subsystem: enterobacterial common antigen biosynthesis

- FADH2 + Fumarate => Succinate + FAD in the cytosol_0. Succinate:(acceptor) oxidoreductase (EC 1.3.99.1), encoded by kb|g.735.peg.746 and unknown gene and kb|g.735.peg.1536.
Subsystem: Carbon fixation pathways in prokaryotes

- H2O + PPi => 2 H+ + 2 Phosphate in the cytosol_0. Pyrophosphate phosphohydrolase (EC 3.6.1.1), encoded by kb|g.735.peg.1056.
Subsystem: (aminomethyl)phosphonate degradation

- H2O + Acrylamide => NH3 + Acrylate in the cytosol_0. AMID5 (EC 3.5.1.4), encoded by kb|g.735.peg.7096.
Subsystem: Styrene degradation

- L-2-Amino-acetoacetate + H+ => Aminoacetone + CO2 in the cytosol_0. L-2-amino-3-oxobutanoate decarboxylation (spontaneous), encoded by unknown gene.
Subsystem: aminopropanol phosphate biosynthesis II

- 2-Aminoadipate 6-semialdehyde => delta1-Piperideine-6-L-carboxylate + H+ + H2O in the cytosol_0. 2-Aminoadipate 6-semialdehyde (EC 1.4.1.18), encoded by unknown gene.
Subsystem: Tropane, piperidine and pyridine alkaloid biosynthesis

- NAD + 4MOP + CoA => Isovaleryl-CoA + CO2 + NADH in the cytosol_0. 4-Methyl-2-oxopentanoate:NAD+ oxidoreductase (EC 1.2.1.25), encoded by unknown gene.
Subsystem: L-leucine degradation I